Valine, leucine and isoleucine degradation in an organism or community that the file does not name
Subsystem of Model Exported from COBRA Toolbox (emilpaulitz/PCM), a genome-scale metabolic model of an organism or community that the file does not name. It holds 17 reactions and 1 gene.

1. methylmalonyl-CoA epimerase (R02765)
   (R)-Methylmalonyl-CoA → (S)-Methylmalonyl-CoA  (chloroplast)
   Note: Evidence and GPR from Uniprot or BRENDA

2. acetyl-CoA:propanoyl-CoA 2-C-acetyltransferase; (R00927)
   [FA0705] CoA 2:0 [Acetyl coenzyme A] + Propanoyl-CoA → 2-Methylacetoacetyl-CoA + Coenzyme A  (chloroplast)
   Note: Evidence and GPR from Uniprot or BRENDA

3. acetyl-CoA:propanoyl-CoA 2-C-acetyltransferase; (reversible) (R00927_REV)
   2-Methylacetoacetyl-CoA + Coenzyme A → [FA0705] CoA 2:0 [Acetyl coenzyme A] + Propanoyl-CoA  (chloroplast)
   Note: Evidence and GPR from Uniprot or BRENDA

4. acetyl-CoA:acetoacetyl-CoA C-acetyltransferase (thioester-hydrolysing, carboxymethyl-forming) (R01978)
   H2O, water + [FA0705] CoA 2:0 [Acetyl coenzyme A] + Acetoacetyl-CoA → (S)-3-Hydroxy-3-methylglutaryl-CoA + Coenzyme A  (chloroplast)
   Note: Evidence and GPR from Uniprot or BRENDA

5. (S)-3-hydroxy-3-methylglutaryl-CoA acetoacetate-lyase (acetyl-CoA-forming) (R01360)
   (S)-3-Hydroxy-3-methylglutaryl-CoA → [FA0705] CoA 2:0 [Acetyl coenzyme A] + 4 H+, proton + Acetoacetate  (chloroplast)
   Note: Evidence and GPR from Uniprot or BRENDA

6. L-Isoleucine:2-oxoglutarate aminotransferase (R02199), EC 2.6.1.42
   alpha-Ketoglutarate, 2-Oxoglutarate + H+, proton + L-Isoleucine → Glutamate + (S)-3-Methyl-2-oxopentanoic acid  (chloroplast)
   Genes: ATShahdara_3G45570

7. L-Leucine:2-oxoglutarate aminotransferase (reversible) (R01090_REV), EC 2.6.1.42
   Glutamate + 4-Methyl-2-oxopentanoate → alpha-Ketoglutarate, 2-Oxoglutarate + L-Leucine  (chloroplast)
   Genes: ATShahdara_3G45570

8. L-Leucine:2-oxoglutarate aminotransferase (R01090), EC 2.6.1.42
   alpha-Ketoglutarate, 2-Oxoglutarate + L-Leucine → Glutamate + 4-Methyl-2-oxopentanoate  (chloroplast)
   Genes: ATShahdara_3G45570

9. L-Valine:2-oxoglutarate aminotransferase (reversible) (R01214_REV), EC 2.6.1.42
   Glutamate + 3-Methyl-2-oxobutanoate → alpha-Ketoglutarate, 2-Oxoglutarate + L-Valine  (chloroplast)
   Genes: ATShahdara_3G45570

10. L-Valine:2-oxoglutarate aminotransferase (R01214), EC 2.6.1.42
   alpha-Ketoglutarate, 2-Oxoglutarate + L-Valine → Glutamate + 3-Methyl-2-oxobutanoate  (chloroplast)
   Genes: ATShahdara_3G45570

11. L-Isoleucine:2-oxoglutarate aminotransferase (reversible) (R02199_REV), EC 2.6.1.42
   Glutamate + (S)-3-Methyl-2-oxopentanoic acid → alpha-Ketoglutarate, 2-Oxoglutarate + H+, proton + L-Isoleucine  (chloroplast)
   Genes: ATShahdara_3G45570

12. (S)-3-hydroxy-3-methylglutaryl-CoA hydro-lyase (trans-3-methylglutaconyl-CoA-forming) (R02085)
   (S)-3-Hydroxy-3-methylglutaryl-CoA → H2O, water + 3-Methylglutaconyl-CoA  (chloroplast)
   Note: Evidence and GPR from Uniprot or BRENDA

13. (2S,3S)-3-hydroxy-2-methylbutanoyl-CoA hydro-liase (reversible) (R04204_REV)
   H2O, water + 2-Methylbut-2-enoyl-CoA → (2S,3S)-3-Hydroxy-2-methylbutanoyl-CoA  (chloroplast)
   Note: Evidence and GPR from Uniprot or BRENDA

14. (2S,3S)-3-hydroxy-2-methylbutanoyl-CoA hydro-liase (R04204)
   (2S,3S)-3-Hydroxy-2-methylbutanoyl-CoA → H2O, water + 2-Methylbut-2-enoyl-CoA  (chloroplast)
   Note: Evidence and GPR from Uniprot or BRENDA

15. (S)-3-hydroxyisobutyryl-CoA hydro-lyase (R04224)
   H2O, water + 2-Methylprop-2-enoyl-CoA → (S)-3-Hydroxyisobutyryl-CoA  (chloroplast)
   Note: Evidence and GPR from Uniprot or BRENDA

16. (S)-3-hydroxyisobutyryl-CoA hydro-lyase (reversible) (R04224_REV)
   (S)-3-Hydroxyisobutyryl-CoA → H2O, water + 2-Methylprop-2-enoyl-CoA  (chloroplast)
   Note: Evidence and GPR from Uniprot or BRENDA

17. (S)-3-hydroxyisobutyryl-CoA hydrolase (R05064)
   H2O, water + (S)-3-Hydroxyisobutyryl-CoA → 4 H+, proton + (S)-3-Hydroxyisobutyrate + Coenzyme A  (chloroplast)
   Note: Evidence and GPR from Uniprot or BRENDA